Lipopolysaccharide biosynthesis in Acinetobacter baumannii AB 2009 04 01 7
Subsystem of AGORA2 Acinetobacter baumannii AB 2009 04 01 7, a genome-scale metabolic model of Acinetobacter baumannii AB 2009 04 01 7, version 2.01. It holds 30 reactions and 11 genes.

reaction | equation | compartment | EC | gene rule | PMID
3-deoxy-D-manno-octulosonic-acid 8-phosphate synthease, reversible | D-Arabinose 5-phosphate + Water + Phosphoenolpyruvate <=> 3-Deoxy-D-manno-octulosonate 8-phosphate + hydrogenphosphate | cytosol | 2.5.1.55 | B759_RS0107180 | -
3-deoxy-manno-octulosonate-8-phosphatase | Water + 3-Deoxy-D-manno-octulosonate 8-phosphate => 3-Deoxy-D-manno-2-octulosonate + hydrogenphosphate | cytosol | 3.1.3.45 | B759_RS0116790 | -
3-deoxy-manno-octulosonate cytidylyltransferase | CTP + 3-Deoxy-D-manno-2-octulosonate => CMP-3-deoxy-D-manno-octulosonate + Diphosphate | cytosol | 2.7.7.38 | B759_RS0110225 | -
3-deoxy-D-manno-octulosonic acid transferase | CMP-3-deoxy-D-manno-octulosonate + KDO-lipid IV(A) <=> CMP + proton + KDO(2)-lipid IV(A) | cytosol | 2.4.99.13 | - | -
Endotoxin Synthesis (lauroyl transferase) | Dodecanoyl-ACP (n-C12:0ACP) + KDO(2)-lipid IV(A) => acyl carrier protein + KDO(2)-lipid IV(A) with laurate | cytosol | 2.3.1.- | B759_RS0116245 or B759_RS0116695 or B759_RS0113270 | -
Endotoxin Synthesis (myristoyl transferase) | KDO(2)-lipid IV(A) with laurate + Myristoyl-ACP (n-C14:0ACP) => acyl carrier protein + KDO(2)-lipid (A) | cytosol | 2.3.1.- | - | -
heptosyltransferase I (LPS core synthesis) | ADP-L-glycero-D-manno-heptose + KDO(2)-lipid (A) => ADP + proton + heptosyl-kdo2-lipidA | cytosol | 2.4.1.- | - | -
heptosyltransferase II (LPS core synthesis) | ADP-L-glycero-D-manno-heptose + heptosyl-kdo2-lipidA => ADP + proton + heptosyl-heptosyl-kdo2-lipidA | cytosol | 2.4.1.- | - | -
LPS heptose kinase I (LPS core synthesis) | ATP + heptosyl-heptosyl-kdo2-lipidA => ADP + proton + phospho-heptosyl-heptosyl-kdo2-lipidA | cytosol | 2.7.1.166 | - | -
heptosyltransferase III (LPS core synthesis) | ADP-L-glycero-D-manno-heptose + phospho-heptosyl-heptosyl-kdo2-lipidA => ADP + proton + heptosyl-phospho-heptosyl-heptosyl-kdo2-lipidA | cytosol | 2.4.1.- | - | -
LPS heptose kinase II (LPS core synthesis) | ATP + heptosyl-phospho-heptosyl-heptosyl-kdo2-lipidA => ADP + proton + phospho-heptosyl-phospho-heptosyl-heptosyl-kdo2-lipidA | cytosol | 2.7.1.167 | - | -
3-deoxy-D-manno-octulosonic acid transferase III (LPS core biosynthesis) | CMP-3-deoxy-D-manno-octulosonate + phospho-heptosyl-phospho-heptosyl-heptosyl-kdo2-lipidA => CMP + proton + kdo-phospho-heptosyl-phospho-heptosyl-heptosyl-kdo2-lipidA | cytosol | 2.4.99.12 | - | -
rhamnosyltransferase I (LPS core biosynthesis) | dTDP-L-rhamnose + kdo-phospho-heptosyl-phospho-heptosyl-heptosyl-kdo2-lipidA => dTDP + proton + inner core oligosaccharide lipid A (E coli) | cytosol | 2.4.1.- | - | -
glucosyltransferase I (LPS core synthesis) | inner core oligosaccharide lipid A (E coli) + UDPglucose => glucosyl-inner core oligosaccharide lipid A + proton + UDP | cytosol | 2.4.1.- | - | -
galactosyltransferase I (LPS core synthesis) | glucosyl-inner core oligosaccharide lipid A + UDPglucose => galactosyl-glucosyl-inner core oligosaccharide lipid A + proton + UDP | cytosol | 2.4.1.- | - | -
glucosyltransferase II (LPS core synthesis) | galactosyl-glucosyl-inner core oligosaccharide lipid A + UDPglucose => glucosyl-galactosyl-glucosyl-inner core oligosaccharide lipid A + proton + UDP | cytosol | 2.4.1.- | - | -
glucosyltransferase III (LPS core synthesis) | glucosyl-galactosyl-glucosyl-inner core oligosaccharide lipid A + UDPglucose => glucosyl-glucosyl-galactosyl-glucosyl-inner core oligosaccharide lipid A + proton + UDP | cytosol | 2.4.1.- | - | -
heptosyltransferase IV (LPS core synthesis) | ADP-L-glycero-D-manno-heptose + glucosyl-glucosyl-galactosyl-glucosyl-inner core oligosaccharide lipid A => ADP + core oligosaccharide lipid A + proton | cytosol | 2.4.1.56 | - | -
3-deoxy-D-manno-octulosonic acid transferase | CMP-3-deoxy-D-manno-octulosonate + 2,3,23-Tetrakis(beta-hydroxymyristoyl)-D-glucosaminyl-1,6-beta-D-glucosamine 1,4-bisphosphate => CMP + proton + KDO-lipid IV(A) | cytosol | 2.4.99.12 | - | -
sedoheptulose 7-phosphate isomerase (reversible) | Sedoheptulose 7-phosphate <=> D-Glycero-D-manno-heptose 7-phosphate | cytosol | 5.3.1.- | - | -
D-glycero-D-manno-heptose 7-phosphate kinase | ATP + D-Glycero-D-manno-heptose 7-phosphate => ADP + D-Glycero-D-manno-heptose 1,7-bisphosphate + proton | cytosol | 2.7.1.167, 2.7.7.70 | - | -
D-glycero-D-manno-heptose 1,7-bisphosphate phosphatase | D-Glycero-D-manno-heptose 1,7-bisphosphate + Water => D-Glycero-D-manno-heptose 1-phosphate + hydrogenphosphate | cytosol | 3.1.3.82, 3.1.3.83 | - | -
D-glycero-D-manno-hepose 1-phosphate adenyltransferase | ATP + D-Glycero-D-manno-heptose 1-phosphate + proton => ADP-D-glycero-D-manno-heptose + Diphosphate | cytosol | 2.7.1.167, 2.7.7.70 | - | -
ADP-D-glycero-D-manno-heptose epimerase | ADP-D-glycero-D-manno-heptose => ADP-L-glycero-D-manno-heptose | cytosol | 5.1.3.20 | - | -
dTDP-4-dehydrorhamnose reductase, reversible | dTDP-4-dehydro-6-deoxy-L-mannose(2-) + proton + Nicotinamide adenine dinucleotide phosphate - reduced <=> dTDP-L-rhamnose + Nicotinamide adenine dinucleotide phosphate | cytosol | 1.1.1.133 | - | -
UDP-3-O-acetylglucosamine deacetylase | Water + UDP-3-O-(3-hydroxytetradecanoyl)-N-acetylglucosamine => Acetate + UDP-3-O-(3-hydroxytetradecanoyl)-D-glucosamine | cytosol | 3.5.1.108 | B759_RS0115045 | -
UDP-3-O-(3-hydroxymyristoyl)glucosamine acyltransferase | (R)-3-Hydroxytetradecanoyl-[acyl-carrier protein] + UDP-3-O-(3-hydroxytetradecanoyl)-D-glucosamine => acyl carrier protein + proton + UDP-2,3-bis(3-hydroxytetradecanoyl)glucosamine | cytosol | 2.3.1.191 | B759_RS0104160 | -
Lipid A disaccaride synthase | 2,3-Bis(3-hydroxytetradecanoyl)-beta-D-glucosaminyl 1-phosphate + UDP-2,3-bis(3-hydroxytetradecanoyl)glucosamine => proton + Lipid A Disaccharide + UDP | cytosol | 2.4.1.182 | B759_RS0109755 | -
Tetraacyldisaccharide 4kinase | ATP + Lipid A Disaccharide => ADP + proton + 2,3,23-Tetrakis(beta-hydroxymyristoyl)-D-glucosaminyl-1,6-beta-D-glucosamine 1,4-bisphosphate | cytosol | 2.7.1.130 | B759_RS0110230 | -
UDP-sugar hydrolase | Water + UDP-2,3-bis(3-hydroxytetradecanoyl)glucosamine => 2 proton + 2,3-Bis(3-hydroxytetradecanoyl)-beta-D-glucosaminyl 1-phosphate + UMP | cytosol | 3.6.1.45 | B759_RS0114290 | -